Pyruvate metabolism in an organism or community that the file does not name
Subsystem of SRR9222073.asm1 (Gibbons-Lab/2021_microbiome_course_data), a genome-scale metabolic model of an organism or community that the file does not name. It holds 14 reactions and 21 genes.
The model file names no subsystems; reactions are grouped by the subsystem or pathway that their identifiers have in BiGG, VMH, KEGG or MetaCyc, so a group may be only a fragment of its pathway.

- Acetate + ATP ⇌ Acetyl phosphate + ADP in the cytosol. Acetate kinase (EC 2.7.2.1, 2.7.2.15), encoded by k79_97_87. Rhea 11352, 11353; KEGG R00315; MetaNetX MNXR95269.
- Acetyl-CoA + Phosphate ⇌ Acetyl phosphate + CoA in the cytosol. Phosphotransacetylase (EC 2.3.1.8), encoded by k79_34_24 or k79_85_28. Rhea 19521, 19522; KEGG R00230; MetaNetX MNXR103319.
- L-Lactaldehyde + NAD+ ⇌ H+ + Methylglyoxal + NADH in the cytosol. Alcohol dehydrogenase (L-lactaldehyde) (EC 1.1.1.21, 1.1.1.6, 1.1.1.78), encoded by k79_33_6. KEGG R02531, R10715; MetaNetX MNXR95715.
- H2O + Methylglyoxal + NAD+ → 2 H+ + NADH + Pyruvate in the cytosol. PANO, encoded by k79_107_63.
- D-Lactate + NAD+ ⇌ H+ + NADH + Pyruvate in the cytosol. D-lactate dehydrogenase (EC 1.1.1.28), encoded by k79_33_10. Rhea 16369, 16370; KEGG R00704; MetaNetX MNXR101037.
- CoA + Pyruvate → Acetyl-CoA + Formate in the cytosol. Pyruvate formate lyase (EC 2.3.1.54), encoded by k79_124_187 or k79_85_40 or k79_85_41 or (k79_85_40 and k79_85_41). Rhea 11844, 11845; KEGG R00212; MetaNetX MNXR102514.
- Acetaldehyde + CoA + NAD+ ⇌ Acetyl-CoA + H+ + NADH in the cytosol. Acetaldehyde dehydrogenase (acetylating) (EC 1.2.1.10), encoded by k79_10_80 or k79_31_6 or k79_87_28. Rhea 23288, 23289; KEGG R00228; MetaNetX MNXR95210.
- CoA + Flavodoxin (oxidized) - obsolete + H+ + Pyruvate → Acetyl-CoA + CO2 + Flavodoxin (reduced) - obsolete in the cytosol. Pyruvate flavodoxin oxidoreductase (EC 1.2.7.-, 1.2.7.1), encoded by k79_87_97. KEGG R10866; MetaNetX MNXR102515.
- Acetol cytosol + H+ + NADPH → (S)-Propane-1,2-diol + NADP+ in the cytosol. Aldose reductase (acetol), encoded by k79_23_10 or k79_31_6 or k79_33_20. MetaNetX MNXR95789.
- L-Lactate ⇌ D-Lactate in the cytosol. Lactate racemase (EC 5.1.2.1), encoded by k79_26_94. Rhea 10960, 10961; KEGG R01450; MetaNetX MNXR101281.
- ATP [cytosol] + H2O [cytosol] + Sodium [cytosol] → ADP [cytosol] + H+ [cytosol] + Sodium [extracellular space] + Phosphate [cytosol]. Sodium transport out via ABC system (EC 3.6.3.15, 3.6.3.7), encoded by k79_104_18 or k79_133_16. Rhea 14633, 14634; MetaNetX MNXR101802.
- H+ + Oxaloacetate → CO2 + Pyruvate in the cytosol. Oxaloacetate decarboxylase (EC 1.1.1.38, 1.1.1.40, 4.1.1.3), encoded by k79_34_24 or k79_60_14. Rhea 15641, 15642; KEGG R00217; MetaNetX MNXR102097.
- Acetaldehyde + H+ + NADH ⇌ Ethanol + NAD+ in the cytosol. Alcohol dehydrogenase  reverse rxn  acetaldehyde   ethanol (EC 1.1.1.1, 1.1.1.71), encoded by k79_80_55. Rhea 25290, 25291; KEGG R00754; MetaNetX MNXR95725.
- Ethanol + NAD+ ⇌ Acetaldehyde + H+ + NADH in the cytosol. Alcohol dehydrogenase (ethanol) (EC 1.1.1.1, 1.1.1.71), encoded by k79_10_80 or k79_132_40 or k79_31_6 or k79_80_55 or k79_87_28. Rhea 25290, 25291; KEGG R00754; MetaNetX MNXR95725.